One subsystem of Dorea formicigenerans ATCC 27755 (cgj-tang/MAMBO_MCMC_run), a genome-scale metabolic model of Dorea formicigenerans ATCC 27755: 19 reactions and 26 genes.
The model file names no subsystems; reactions are grouped by the subsystem or pathway that their identifiers have in BiGG, VMH, KEGG or MetaCyc, so a group may be only a fragment of its pathway.

reaction | equation | compartment | EC | gene rule | PMID
adenylosuccinate synthase | L-aspartate(1-) + GTP + IMP => N6-(1,2-Dicarboxyethyl)-AMP + GDP + 2 H+ + phosphate | cytosol | 6.3.4.4 | 411461.4.peg.1584 [g68] | -
adenylsuccinate lyase | N6-(1,2-Dicarboxyethyl)-AMP <=> AMP + Fumarate | cytosol | 4.3.2.2 | 411461.4.peg.585 [g67] | -
adenylosuccinate lyase | (S)-2-[5-Amino-1-(5-phospho-D-ribosyl)imidazole-4-carboxamido]succinate <=> 5-Amino-1-(5-Phospho-D-ribosyl)imidazole-4-carboxamide + Fumarate | cytosol | 4.3.2.2 | 411461.4.peg.585 [g67] | -
phosphoribosylaminoimidazolecarboxamide formyltransferase | 10-Formyltetrahydrofolate + 5-Amino-1-(5-Phospho-D-ribosyl)imidazole-4-carboxamide <=> 5-Formamido-1-(5-phospho-D-ribosyl)imidazole-4-carboxamide + 5,6,7,8-Tetrahydrofolate | cytosol | 2.1.2.3 | 411461.4.peg.2321 [g78] | -
IMP cyclohydrolase | H2O + IMP <=> 5-Formamido-1-(5-phospho-D-ribosyl)imidazole-4-carboxamide | cytosol | 3.5.4.10 | 411461.4.peg.2322 [g396] | -
aspartate carbamoyltransferase | L-aspartate(1-) + Carbamoyl phosphate => N-Carbamoyl-L-aspartate + H+ + phosphate | cytosol | 2.1.3.2 | 411461.4.peg.521 [g117] | -
dihydroorotase | (S)-dihydroorotate + H2O <=> N-Carbamoyl-L-aspartate + H+ | cytosol | 3.5.2.3 | 411461.4.peg.2811 [g227] | -
CTP synthase (glutamine) | ATP + L-glutamine + H2O + UTP => ADP + CTP + L-glutamate(1-) + 2 H+ + phosphate | cytosol | 6.3.4.2 | 411461.4.peg.641 [g184] | -
dihydoorotic acid dehydrogenase (quinone8) | (S)-dihydroorotate + Ubiquinone-8 => Orotate + Ubiquinol-8 | cytosol | 1.3.5.2 | 411461.4.peg.2277 [g225] and 411461.4.peg.2278 [g226] | -
dihydroorotic acid (menaquinone-8) | (S)-dihydroorotate + Menaquinone 8 => Menaquinol 8 + Orotate | cytosol | 1.3.5.2 | 411461.4.peg.2277 [g225] and 411461.4.peg.2278 [g226] | -
glutamine phosphoribosyldiphosphate amidotransferase | L-glutamine + H2O + 5-Phospho-alpha-D-ribose 1-diphosphate => L-glutamate(1-) + Diphosphate + 5-Phospho-beta-D-ribosylamine | cytosol | 2.4.2.14 | 411461.4.peg.250 [g341] or 411461.4.peg.586 [g342] | -
IMP dehydrogenase | H2O + IMP + NAD+ => H+ + NADH + Xanthosine 5'-phosphate | cytosol | 1.1.1.205 | 411461.4.peg.812 [g397] | -
GMP synthase | ATP + L-glutamine + H2O + Xanthosine 5'-phosphate => AMP + L-glutamate(1-) + GMP + 2 H+ + Diphosphate | cytosol | 6.3.5.2 | 411461.4.peg.1697 [g355] | -
guanylate kinase (GMPdATP) | dATP + GMP <=> dADP + GDP | cytosol | 2.7.4.8 | g.1356.peg.2586 [g217] | -
orotidine-5'-phosphate decarboxylase | H+ + Orotidine 5'-phosphate => CO2 + UMP | cytosol | 4.1.1.23 | 411461.4.peg.2279 [g462] | -
phosphoribosylaminoimidazolesuccinocarboxamide synthase | 5-amino-1-(5-phospho-D-ribosyl)imidazole-4-carboxylate + L-aspartate(1-) + ATP => (S)-2-[5-Amino-1-(5-phospho-D-ribosyl)imidazole-4-carboxamido]succinate + ADP + H+ + phosphate | cytosol | 6.3.2.6 | 411461.4.peg.404 [g513] | -
phosphoribosylformylglycinamidine synthase | ATP + N2-Formyl-N1-(5-phospho-D-ribosyl)glycinamide + L-glutamine + H2O => ADP + 2-(Formamido)-N1-(5-phospho-D-ribosyl)acetamidine + L-glutamate(1-) + H+ + phosphate | cytosol | 1.1.1.21 | 411461.4.peg.699 [g514] | -
phosphoribosylaminoimidazole synthase | ATP + 2-(Formamido)-N1-(5-phospho-D-ribosyl)acetamidine => ADP + 5-amino-1-(5-phospho-D-ribosyl)imidazole + 2 H+ + phosphate | cytosol | 6.3.3.1 | 411461.4.peg.2269 [g511] | -
yUMP synthetase | alpha-D-Ribose 5-phosphate + uracil <=> H2O + Pseudouridine 5-phosphate | cytosol | 4.2.1.70 | ((g.1356.peg.266 [g609] or g.1356.peg.2406 [g610] or g.1356.peg.1827 [g611]) and g.1356.peg.2472 [g612]) or (g.1356.peg.202 [g613] and Unknown [g10] and Unknown [g10] and g.1356.peg.919 [g614] and g.1356.peg.864 [g615] and Unknown [g10]) | -

Subsystem: Purine and Pyrimidine Biosynthesis